JX_bin_16_pep (JianfengLiu1/Biohydrogen_GEMs_iMeta): Galactose metabolism
Organism: an organism or community that the file does not name
3 reactions and 2 genes.
The model file names no subsystems; reactions are grouped by the subsystem or pathway that their identifiers have in BiGG, VMH, KEGG or MetaCyc, so a group may be only a fragment of its pathway.

1. Galactose-6-phosphate isomerase (GAL6PI)
   D-Galactose 6-phosphate <-> D-Tagatose 6-phosphate  (cytosol)
   Genes: JX_bin_16_GM001513

2. UT6PT
   D-Tagatose 6-phosphate + UTP -> H+ + D-Tagatose 1,6-biphosphate + UDP  (cytosol)

3. Galactose 1 phosphate uridylyltransferase (GALT), EC 2.7.7.10, 2.7.7.64
   Alpha-D-Galactose 1-phosphate + H+ + UTP <-> Diphosphate + UDPgalactose  (cytosol)
   Genes: JX_bin_16_GM001532

Genes: JX_bin_16_GM001513, JX_bin_16_GM001532